AGORA2 Stenotrophomonas maltophilia AU12 09: Methionine and cysteine metabolism
Organism: Stenotrophomonas maltophilia AU12 09
30 reactions and 41 genes.

reaction | equation | compartment | EC | gene rule | PMID
HKMPPI: 2-Hydroxy-3-keto-5-methylthiopentenyl-1-phosphate isomerase | 2-Hydroxy-3-keto-5-methylthiopentenyl-1-phosphate → 2,3-diketo-5-methylthio-1-phosphopentane | cytosol | 5.3.2.5 | C405_RS13180 | -
DKMPPD3: Acireductone Synthase (Homo Sapiens) | 2,3-diketo-5-methylthio-1-phosphopentane + H2O → 1,2-Dihydroxy-5-(Methylthio)Pent-1-En-3-One + H+ + phosphate | cytosol | - | C405_RS13180 | -
DKMPPD2: Acireductone Dixoygenase 1 (Homo Sapiens) | 1,2-Dihydroxy-5-(Methylthio)Pent-1-En-3-One + O2 → 2-keto-4-methylthiobutyrate + Formate + H+ | cytosol | - | C405_RS13175 or WP_005416351.1 | -
UNK3: 2-keto-4-methylthiobutyrate transamination | 2-keto-4-methylthiobutyrate + L-glutamate → 2-Oxoglutarate + L-methionine | cytosol | 2.6.1.5, 2.6.1.57 | C405_RS09005 | -
METAT: Methionine Adenosyltransferase | ATP + H2O + L-methionine → S-Adenosyl-L-methionine + phosphate + Diphosphate | cytosol | 2.5.1.6 | C405_RS18865 | -
5MTHCYST: Methyltransferase | 5 Methyltetrahydropteroyltri L glutamate + S-Adenosyl-L-homocysteine + H+ ⇌ S-Adenosyl-L-methionine + Tetrahydropteroyltri L glutamate | cytosol | 2.1.1.- | C405_RS11825 or WP_005416624.1 | -
AMMT: S-Adenosyl-L-methionine:myo-inositol 1-O-methyltransferase | S-Adenosyl-L-methionine + myo-inositol ⇌ 1-O-Methyl-myo-inositol + S-Adenosyl-L-homocysteine + H+ | cytosol | - | WP_005421314.1 | -
AHC: Adenosylhomocysteinase | S-Adenosyl-L-homocysteine + H2O ⇌ Adenosine + L-homocysteine | cytosol | 3.3.1.1 | (C405_RS13155 or C405_RS18885 or WP_005415311.1) or (WP_005416582.1 or C405_RS17935 or WP_005415464.1 or WP_005416909.1) | -
AHSERL3: O-Acetyl-L-homoserine acetate-lyase | O-Acetyl-L-homoserine + Reduced thioredoxin + thiosulfate(2-) ⇌ Acetate + H+ + L-homocysteine + Sulfite + Oxidized thioredoxin | cytosol | 2.5.1.49 | C405_RS06815 | -
CYSS3r: cysteine synthase (Thiosulfate) | O-Acetyl-L-serine + Reduced thioredoxin + thiosulfate(2-) ⇌ Acetate + L-cysteine + H+ + Sulfite + Oxidized thioredoxin | cytosol | 2.5.1.47 | C405_RS04795 or C405_RS06200 | -
CYSDS: Cysteine Desulfhydrase | L-cysteine + H2O → Hydrogen sulfide + Ammonium + Pyruvate | cytosol | 4.4.1.1 | C405_RS19600 or WP_005415164.1 | -
AHSERL2: O-acetylhomoserine (thiol)-lyase | O-Acetyl-L-homoserine + Hydrogen sulfide → Acetate + H+ + L-homocysteine | cytosol | 2.5.1.49 | C405_RS06815 | -
CYSTS: Cystathionine Beta-Synthase | L-homocysteine + L-serine → L-cystathionine + H2O | cytosol | 4.2.1.22 | (C405_RS19605 or WP_005415163.1) or (C405_RS19605 or WP_005415163.1) | -
CYSTGL: Cystathionine G-Lyase | L-cystathionine + H2O → 2-Oxobutanoate + L-cysteine + Ammonium | cytosol | 4.4.1.1 | WP_005415164.1 or C405_RS19600 | -
METB1: O-Acetyl-L-homoserine succinate-lyase (adding cysteine) | O-Acetyl-L-homoserine + L-cysteine → Acetate + L-cystathionine + H+ | cytosol | 2.5.1.48 | WP_005418398.1 or C405_RS07280 | -
SHSL1r: O-succinylhomoserine lyase reversible | L-cysteine + O-Succinyl-L-homoserine ⇌ L-cystathionine + H+ + Succinate | cytosol | 4.2.99.9 | C405_RS07280 or WP_005418398.1 | -
METSr: 5-MethyltetrahydrofolateL-homocysteine S-methyltransferase | 5-Methyltetrahydrofolate + L-homocysteine ⇌ H+ + L-methionine + 5,6,7,8-Tetrahydrofolate | cytosol | 2.1.1.13 | C405_RS09420 or C405_RS09425 or WP_005417435.1 or WP_005417436.1 | -
METSOXR1r: L-methionine-S-oxide reductase, reversible | L-Methionine Sulfoxide + Reduced thioredoxin ⇌ H2O + L-methionine + Oxidized thioredoxin | cytosol | 1.8.4.13, 1.8.4.14 | C405_RS18615 or C405_RS19705 | -
MTHPTGHM: 5 methyltetrahydropteroyltriglutamate homocysteine S methyltransferase | 5 Methyltetrahydropteroyltri L glutamate + L-homocysteine → L-methionine + Tetrahydropteroyltri L glutamate | cytosol | 2.1.1.14 | WP_005416624.1 or C405_RS11825 | -
CYSS: cysteine synthase | O-Acetyl-L-serine + Hydrogen sulfide → Acetate + L-cysteine + H+ | cytosol | 2.5.1.47 | C405_RS04795 or C405_RS06200 | -
SHSL2: O-succinylhomoserine lyase (H2S), irreversible | Hydrogen sulfide + O-Succinyl-L-homoserine → H+ + L-homocysteine + Succinate | cytosol | 4.2.99.9 | C405_RS06815 | -
SLBSL: 3-sulfolactate bisulfite-lyase | 3-Sulfolactate ⇌ H+ + Pyruvate + Sulfite | cytosol | - | WP_005417059.1 or WP_005416954.1 or C405_RS04790 or WP_005419479.1 | -
HMR_6515: 3-Mercaptopyruvate:Cyanide Sulfurtransferase | 3-mercaptopyruvate + Sulfite → Pyruvate + thiosulfate(2-) | cytosol | 2.8.1.2 | C405_RS03170 | -
ANADMHAMT: S-Adenosyl-L-methionine:Nalpha,Nalpha-dimethyl-L-histidine Nalpha-methyltransferase | S-Adenosyl-L-methionine + Nalpha,Nalpha-Dimethyl-L-histidine ⇌ S-Adenosyl-L-homocysteine + H+ + Nalpha,Nalpha,Nalpha-Trimethyl-L-histidine | cytosol | - | WP_005421314.1 | -
AMTH3A3CPT: S-adenosyl-L-methionine:S-adenosyl-L-methionine 3-amino-3-carboxypropyltransferase | 3 S-Adenosyl-L-methionine ⇌ 3 5-Methylthioadenosine + 4 H+ + Nicotianamine | cytosol | - | C405_RS06200 or C405_RS04795 | -
HSERTA: homoserine O-trans-acetylase | Acetyl-CoA + L-homoserine ⇌ O-Acetyl-L-homoserine + CoA | cytosol | 2.3.1.31 | WP_005418400.1 or C405_RS07275 or WP_005417661.1 or C405_RS08955 | -
MCLOR: 3-Mercaptolactate:NAD+ Oxidoreductase | 3-Mercaptolactate + NAD+ ⇌ H+ + 3-mercaptopyruvate + NADH | cytosol | 1.1.1.27 | C405_RS10390 | -
MCPST: 3-Mercaptopyruvate Sulfurtransferase | hydrogen cyanide + 3-mercaptopyruvate → H+ + Pyruvate + thiocyanate | cytosol | 2.8.1.2 | C405_RS03170 | -
SHSL4: O-succinylhomoserine lyase (elimination) | H2O + O-Succinyl-L-homoserine → 2-Oxobutanoate + H+ + Ammonium + Succinate | cytosol | - | C405_RS07280 or WP_005418398.1 | -
r0060: L-Serine Ammonia-Lyase Ec:4.3.1.17 | L-serine → Ammonium + Pyruvate | cytosol | 4.3.1.17 | C405_RS07295 and C405_RS07295 | -

Genes: C405_RS11825, WP_005416624.1, C405_RS13155, C405_RS18885, WP_005415311.1, WP_005416582.1, C405_RS17935, WP_005415464.1, WP_005416909.1, C405_RS06815, WP_005421314.1, C405_RS06200, C405_RS04795, C405_RS19600, WP_005415164.1, C405_RS19605, WP_005415163.1, C405_RS13175, WP_005416351.1, C405_RS13180, C405_RS03170, WP_005418400.1, C405_RS07275, WP_005417661.1, C405_RS08955, C405_RS10390, C405_RS18865, WP_005418398.1, C405_RS07280, C405_RS18615, C405_RS19705, C405_RS09420, C405_RS09425, WP_005417435.1, WP_005417436.1, WP_005417059.1, WP_005416954.1, C405_RS04790, WP_005419479.1, C405_RS09005, C405_RS07295